# De Novo Triacylglycerol Biosynthesis TG(24:1(15Z)/18:4(6Z,9Z,12Z,15Z)/18:3(6Z,9Z,12Z)) (PW174528)

Organism: Rattus norvegicus
Category: Metabolic
Propagated by homology from PW024940

## Summary
A triglyceride (TG, triacylglycerol, TAG, or triacylglyceride) is an ester derived from glycerol and three fatty acids. Triglycerides are the main constituents of body fat in humans and other animals, as well as vegetable fat. They are also present in the blood to enable the bidirectional transference of adipose fat and blood glucose from the liver, and are a major component of human skin oils. (Wikipedia) De novo biosynthesis of triglycerides is also known as the phosphatidic acid pathway, and it is mainly associated with the liver and adipose tissue. All membrane-localized enzymes are coloured dark green in the image. First, dihydroxyacetone phosphate (or glycerone phosphate) from glycolysis is used by the cytosolic enzyme glycerol-3-phosphate dehydrogenase [NAD(+)] to synthesize sn-glycerol 3-phosphate. Second, the mitochondrial outer membrane enzyme glycerol-3-phosphate acyltransferase esterifies an acyl-group to the sn-1 position of sn-glycerol 3-phosphate to form 1-acyl-sn-glycerol 3-phosphate (lysophosphatidic acid or LPA). The next three steps are localized to the endoplasmic reticulum membrane. The enzyme 1-acyl-sn-glycerol-3-phosphate acyltransferase converts LPA into phosphatidic acid (1,2-diacyl-sn-glycerol 3-phosphate) by esterifying an acyl-group to the sn-2 position of the glycerol backbone. Next, magnesium-dependent phosphatidate phosphatase catalyzes the conversion of phosphatidic acid into diacylglycerol. Last, the enzyme diacylglycerol O-acyltransferase synthesizes triacylglycerol from diacylglycerol and a fatty acyl-CoA.

## Reactions among these elements
1. Dihydroxyacetone phosphate + NADH => Glycerol 3-phosphate + NAD; enzyme: Glycerol-3-phosphate dehydrogenase [NAD(+)], cytoplasmic
2. Nervonoyl-CoA + Glycerol 3-phosphate => Coenzyme A + LysoPA(24:1(15Z)/0:0); enzyme: Glycerol-3-phosphate acyltransferase (Gpat2)
3. LysoPA(24:1(15Z)/0:0) + Stearidonoyl-CoA => Coenzyme A + PA(24:1(15Z)/18:4(6Z,9Z,12Z,15Z)); enzyme: 1-Acyl-sn-glycerol-3-phosphate acyltransferase
4. PA(24:1(15Z)/18:4(6Z,9Z,12Z,15Z)) + Water => DG(24:1(15Z)/18:4(6Z,9Z,12Z,15Z)/0:0) + Phosphate; enzyme: Phosphatidate phosphatase
5. DG(24:1(15Z)/18:4(6Z,9Z,12Z,15Z)/0:0) + γ-Linolenoyl-CoA => TG(24:1(15Z)/18:4(6Z,9Z,12Z,15Z)/18:3(6Z,9Z,12Z)) + Coenzyme A; enzyme: Diacylglycerol O-acyltransferase

## Proteins
Glycerol-3-phosphate dehydrogenase [NAD(+)], cytoplasmic (Gpd1, Q5I0F4)

## Metabolites
Coenzyme A; DG(24:1(15Z)/18:4(6Z,9Z,12Z,15Z)/0:0); Dihydroxyacetone phosphate; Glycerol 3-phosphate; Hydrogen Ion; LysoPA(24:1(15Z)/0:0); NAD; NADH; Nervonoyl-CoA; PA(24:1(15Z)/18:4(6Z,9Z,12Z,15Z)); Phosphate; Stearidonoyl-CoA; TG(24:1(15Z)/18:4(6Z,9Z,12Z,15Z)/18:3(6Z,9Z,12Z)); Water; γ-Linolenoyl-CoA